Reactions with no subsystem in Pseudomonas aeruginosa (strain LESB58) (part 2 of 7)
Subsystem of Path2Models BMID000000141243, a genome-scale metabolic model of Pseudomonas aeruginosa (strain LESB58). It holds 965 reactions and 770 genes.

137. MNXR61460_i, EC 1.2.1.27
   H(+) + NADH(2-) + bicarbonate + propanoyl-CoA <=> CoA + H2O + 2-methyl-3-oxopropanoate + NAD(+)  (intracellular)
   Genes: MetaCyc_GHJW_1481_MONOMER

138. MNXR62331_i, EC 1.2.1.27
   H(+) + NADH(2-) + bicarbonate + propanoyl-CoA <=> CoA + H2O + NAD(+) + (S)-methylmalonate semialdehyde  (intracellular)

139. RXN-14056
   (R)-methylmalonate-semialdehyde <=> (S)-methylmalonate semialdehyde  (intracellular)

140. FADH2:NAD+ oxidoreductase (MNXR55357_i), EC 1.5.1.37, 1.5.1.45
   2 H(+) + NADH(2-) + FAD <=> H(+) + FADH2 + NAD(+)  (intracellular)
   Genes: MetaCyc_GHJW_899_MONOMER

141. RXN0-7024
   (-)-ureidoglycolate + NAD(+) <=> oxalurate + NADH(2-) + H(+)  (intracellular)

142. MNXR22914_i, EC 1.1.1.1
   H(+) + NADH(2-) + 3-methylthiopropanal <=> 3-methylthiopropanol + NAD(+)  (intracellular)
   Genes: MetaCyc_GHJW_891_MONOMER or MetaCyc_GHJW_3072_MONOMER or MetaCyc_GHJW_3180_MONOMER or MetaCyc_GHJW_3211_MONOMER or MetaCyc_GHJW_3251_MONOMER or MetaCyc_GHJW_5918_MONOMER

143. Secondary_alcohol:NAD+ oxidoreductase (MNXR8926_i), EC 1.1.1.1, 1.1.1.-
   H(+) + NADH(2-) + ketone <=> a secondary alcohol + NAD(+)  (intracellular)
   Genes: MetaCyc_GHJW_891_MONOMER or MetaCyc_GHJW_3072_MONOMER or MetaCyc_GHJW_3180_MONOMER or MetaCyc_GHJW_3211_MONOMER or MetaCyc_GHJW_3251_MONOMER or MetaCyc_GHJW_5918_MONOMER

144. MNXR21100_i, EC 1.1.1.1
   H(+) + NADH(2-) + 3-methoxy-4-hydroxyphenylglycolaldehyde <=> 3-methoxy-4-hydroxyphenylglycol + NAD(+)  (intracellular)
   Genes: MetaCyc_GHJW_891_MONOMER or MetaCyc_GHJW_3072_MONOMER or MetaCyc_GHJW_3180_MONOMER or MetaCyc_GHJW_3211_MONOMER or MetaCyc_GHJW_3251_MONOMER or MetaCyc_GHJW_5918_MONOMER

145. RXN66-478
   phytol + NAD(+) <=> phytenal: C20H38O + NADH(2-) + H(+)  (intracellular)
   Genes: MetaCyc_GHJW_891_MONOMER or MetaCyc_GHJW_3072_MONOMER or MetaCyc_GHJW_3180_MONOMER or MetaCyc_GHJW_3211_MONOMER or MetaCyc_GHJW_3251_MONOMER or MetaCyc_GHJW_5918_MONOMER

146. 3-Methylbutanol:NAD(P) oxidoreductase (MNXR16261_i), EC 1.1.1.1, 1.1.1.265
   H(+) + NADH(2-) + 3-methylbutanal <=> isoamylol + NAD(+)  (intracellular)
   Genes: MetaCyc_GHJW_891_MONOMER or MetaCyc_GHJW_3072_MONOMER or MetaCyc_GHJW_3180_MONOMER or MetaCyc_GHJW_3211_MONOMER or MetaCyc_GHJW_3251_MONOMER or MetaCyc_GHJW_5918_MONOMER

147. MNXR22689_i, EC 1.1.1.1
   H(+) + NADH(2-) + 3-indoleglycolaldehyde <=> NAD(+) + indole-3-glycol  (intracellular)
   Genes: MetaCyc_GHJW_891_MONOMER or MetaCyc_GHJW_3072_MONOMER or MetaCyc_GHJW_3180_MONOMER or MetaCyc_GHJW_3211_MONOMER or MetaCyc_GHJW_3251_MONOMER or MetaCyc_GHJW_5918_MONOMER

148. MNXR22890_i, EC 1.1.1.1
   H(+) + NADH(2-) + isobutyraldehyde <=> isobutanol + NAD(+)  (intracellular)
   Genes: MetaCyc_GHJW_891_MONOMER or MetaCyc_GHJW_3072_MONOMER or MetaCyc_GHJW_3180_MONOMER or MetaCyc_GHJW_3211_MONOMER or MetaCyc_GHJW_3251_MONOMER or MetaCyc_GHJW_5918_MONOMER

149. MNXR22908_i, EC 1.1.1.1
   H(+) + NADH(2-) + 2-methylbutanal <=> 2-methylbutan-1-ol + NAD(+)  (intracellular)
   Genes: MetaCyc_GHJW_891_MONOMER or MetaCyc_GHJW_3072_MONOMER or MetaCyc_GHJW_3180_MONOMER or MetaCyc_GHJW_3211_MONOMER or MetaCyc_GHJW_3251_MONOMER or MetaCyc_GHJW_5918_MONOMER

150. MNXR62675_i, EC 1.2.1.-
   H(+) + NADH(2-) + propanoyl-CoA <=> CoA + NAD(+) + propanal  (intracellular)

151. MNXR21032_i, EC 1.1.1.1
   H(+) + NADH(2-) + (5-hydroxyindol-3-yl)acetaldehyde <=> NAD(+) + 5-hydroxytryptophol  (intracellular)
   Genes: MetaCyc_GHJW_891_MONOMER or MetaCyc_GHJW_3072_MONOMER or MetaCyc_GHJW_3180_MONOMER or MetaCyc_GHJW_3211_MONOMER or MetaCyc_GHJW_3251_MONOMER or MetaCyc_GHJW_5918_MONOMER

152. MNXR23954_i, EC 1.3.1.9
   H(+) + NADH(2-) + a trans hexadecenoyl-[acp] <=> a palmitoyl-[acp] + NAD(+)  (intracellular)

153. MNXR38007_i, EC 2.3.1.51
   1-palmitoyl-sn-glycerol 3-phosphate + a palmitoyl-[acp] <=> dipalmitoyl phosphatidate + holo-[acyl-carrier protein]  (intracellular)

154. MNXR37452_i
   2 holo-[acyl-carrier protein] + a 3-(3-hydroxyalkanoyloxy)alkanoate <=> 2 a (3R)-3-hydroxyacyl-[acyl-carrier protein]  (intracellular)

155. MNXR19611_i, EC 4.2.1.59
   H2O + a trans-2-enoyl-[acyl-carrier protein] <=> a (3R)-3-hydroxyacyl-[acyl-carrier protein]  (intracellular)

156. MNXR19616_i, EC 1.1.1.100
   H(+) + NADPH + a 3-oxoacyl-[acp] <=> NADP(+) + a (3R)-3-hydroxyacyl-[acyl-carrier protein]  (intracellular)
   Genes: MetaCyc_GHJW_1691_MONOMER

157. MNXR3146_i, EC 1.1.1.86
   H(+) + (S)-2-hydroxy-2-ethyl-3-oxobutanoate + NADPH <=> (2R,3R)-2,3-dihydroxy-3-methylpentanoate + NADP(+)  (intracellular)
   Genes: MetaCyc_GHJW_5158_MONOMER

158. MNXR22623_i, EC 1.14.13.124
   2 H(+) + 2 dioxygen + 2 NADPH + L-phenylalanine <=> CO(2) + 3 H2O + N-benzylformamide + 2 NADP(+)  (intracellular)

159. MNXR21898_i
   H(+) + N,N-dihydroxy-L-phenylalaninate <=> CO(2) + H2O + N-benzylformamide  (intracellular)

160. MNXR21897_i
   N-benzylformamide <=> (Z)-phenylacetaldoxime  (intracellular)

161. MNXR63068_i
   H(+) + 2 H2O + (Z)-phenylacetaldoxime <=> NH4(+) + hydrogen peroxide + phenylacetaldehyde  (intracellular)

162. L-glutamate:ferredoxin oxidoreductase (deaminating) (MNXR61343_i), EC 1.4.7.1
   3 H(+) + NH4(+) + 2 reduced ferredoxin + 2-oxoglutarate <=> 2 oxidized ferredoxin + H2O + L-glutamate  (intracellular)
   Genes: MetaCyc_GHJW_1451_MONOMER or MetaCyc_GHJW_5514_MONOMER or MetaCyc_GHJW_5515_MONOMER

163. MNXR61480_i, EC 1.2.7.3
   CO(2) + 2 reduced ferredoxin + succinyl-CoA <=> CoA + 2 oxidized ferredoxin + 2-oxoglutarate  (intracellular)

164. L-Lysine:2-oxoglutarate 6-aminotransferase (MNXR33709_i), EC 2.6.1.36
   2-oxoglutarate + L-lysinium(1+) <=> allysine zwitterion + L-glutamate  (intracellular)
   Genes: MetaCyc_GHJW_263_MONOMER

165. MNXR61606_i, EC 2.6.1.57
   2-oxoglutarate + aromatic amino acid <=> L-glutamate + an aromatic oxo-acid  (intracellular)
   Genes: MetaCyc_GHJW_1944_MONOMER or MetaCyc_GHJW_4504_MONOMER

166. MNXR63159_i, EC 3.4.19.9
   H2O + 4-hydroxy-2-nonenal-glutathione conjugate <=> L-glutamate + 4-hydroxy-2-nonenal-[Cys-Gly] conjugate  (intracellular)

167. MNXR63160_i, EC 3.4.11.2
   H2O + 4-hydroxy-2-nonenal-[Cys-Gly] conjugate <=> glycine + 4-hydroxy-2-nonenal-[L-Cys] conjugate  (intracellular)
   Genes: MetaCyc_GHJW_2008_MONOMER

168. MNXR61836_i, EC 2.3.1.37
   H(+) + glycine + succinyl-CoA <=> CoA + CO(2) + 5-aminolevulinate  (intracellular)
   Genes: MetaCyc_GHJW_498_MONOMER

169. Cyanate aminohydrolase (MNXR1328_i), EC 4.2.1.104
   H(+) + 2 CO(2) + NH4(+) <=> 3 H(+) + isocyanic acid + bicarbonate  (intracellular)
   Genes: MetaCyc_GHJW_3312_MONOMER

170. MNXR62030_i, EC 6.4.1.4
   H(+) + ADP + phosphate + 3-methylglutaconyl-CoA <=> ATP + bicarbonate + 3-methylcrotonyl-CoA  (intracellular)
   Genes: MetaCyc_GHJW_3352_MONOMER or MetaCyc_GHJW_3354_MONOMER

171. MNXR6776_i, EC 4.1.1.31
   oxaloacetate + phosphate <=> bicarbonate + phosphoenolpyruvate  (intracellular)
   Genes: MetaCyc_GHJW_1313_MONOMER

172. R07641 (MNXR1067_i), EC 6.3.4.16, 6.3.5.5
   2 H(+) + carbamoyl phosphate(2-) + 2 ADP + phosphate <=> NH4(+) + 2 ATP + bicarbonate  (intracellular)
   Genes: MetaCyc_GHJW_5226_MONOMER or MetaCyc_GHJW_5228_MONOMER

173. MNXR61852_i, EC 6.4.1.2
   H(+) + ADP + phosphate + malonyl-CoA <=> acetyl-CoA(4-) + ATP + bicarbonate  (intracellular)
   Genes: MetaCyc_GHJW_491_MONOMER or MetaCyc_GHJW_1413_MONOMER or MetaCyc_GHJW_1976_MONOMER or MetaCyc_GHJW_5319_MONOMER or MetaCyc_GHJW_5320_MONOMER

174. MNXR20175_i, EC 6.3.4.14
   H(+) + a carboxylated-biotinylated [BCCP dimer] + ADP + phosphate <=> ATP + bicarbonate + a biotinylated [BCCP dimer]  (intracellular)
   Genes: MetaCyc_GHJW_491_MONOMER or MetaCyc_GHJW_5320_MONOMER

175. MNXR63875_i, EC 6.4.1.2
   a biotinylated [BCCP dimer] + malonyl-CoA <=> a carboxylated-biotinylated [BCCP dimer] + acetyl-CoA(4-)  (intracellular)
   Genes: MetaCyc_GHJW_1976_MONOMER

176. MNXR62627_i, EC 2.3.1.16
   CoA + 3-oxohexanoyl-CoA <=> acetyl-CoA(4-) + butanoyl-CoA  (intracellular)
   Genes: MetaCyc_GHJW_2080_MONOMER

177. MNXR62028_i, EC 2.3.1.9
   CoA + 2-methylacetoacetyl-CoA(4-) <=> acetyl-CoA(4-) + propanoyl-CoA  (intracellular)
   Genes: MetaCyc_GHJW_1463_MONOMER or MetaCyc_GHJW_3365_MONOMER or MetaCyc_GHJW_3642_MONOMER or MetaCyc_GHJW_5256_MONOMER

178. MNXR61478_i, EC 2.3.3.5
   H2O + oxaloacetate + propanoyl-CoA <=> H(+) + CoA + (2S,3S)-2-methylcitrate(3-)  (intracellular)
   Genes: MetaCyc_GHJW_4606_MONOMER

179. MNXR33677_i, EC 4.2.1.79
   (Z)-but-2-ene-1,2,3-tricarboxylate + H2O <=> (2S,3S)-2-methylcitrate(3-)  (intracellular)
   Genes: MetaCyc_GHJW_4609_MONOMER

180. MNXR34061_i, EC 4.2.1.117
   H2O + trans-2-methylaconitate <=> (2S,3S)-2-methylcitrate(3-)  (intracellular)
   Genes: MetaCyc_GHJW_4609_MONOMER

181. MNXR61498_i, EC 2.3.1.154
   CoA + 3-oxopristanoyl-CoA(4-) <=> 4,8,12-trimethyltridecanoyl-CoA(4-) + propanoyl-CoA  (intracellular)
   Genes: MetaCyc_GHJW_3540_MONOMER

182. MNXR62077_i, EC 6.2.1.17
   diphosphate(3-) + AMP + propanoyl-CoA <=> CoA + ATP + propionate  (intracellular)
   Genes: MetaCyc_GHJW_5201_MONOMER

183. MNXR63834_i, EC 2.3.1.176
   CoA + 3α,7α-dihydroxy-24-oxo-5β-cholestanoyl CoA <=> chenodeoxycholoyl-CoA + propanoyl-CoA  (intracellular)
   Genes: MetaCyc_GHJW_2080_MONOMER

184. MNXR61505_i, EC 2.3.1.176
   CoA + 3alpha,7alpha,12alpha-trihydroxy-24-oxo-5beta-cholestan-26-oyl-CoA(4-) <=> choloyl-CoA + propanoyl-CoA  (intracellular)
   Genes: MetaCyc_GHJW_2080_MONOMER

185. MNXR61996_i, EC 2.3.1.-
   formate + propanoyl-CoA <=> CoA + 2-oxobutanoate  (intracellular)

186. RXN-14033
   alpha-aminobutyric acid + H2O <=> 2-oxobutanoate + NH4(+) + 2 H(+)  (intracellular)
   Genes: MetaCyc_GHJW_399_MONOMER

187. MNXR5580_i, EC 4.4.1.1
   NH4(+) + 2-oxobutanoate <=> L-homoserine zwitterion  (intracellular)
   Genes: MetaCyc_GHJW_399_MONOMER

188. RXN-14049
   L-homoserine zwitterion <=> H(+) + 2-aminobut-2-enoate: C4H6NO2 + H2O  (intracellular)
   Genes: MetaCyc_GHJW_399_MONOMER

189. RXN-14048
   L-cystathionine dizwitterion <=> H(+) + 2-aminobut-2-enoate: C4H6NO2 + L-cysteine zwitterion  (intracellular)
   Genes: MetaCyc_GHJW_399_MONOMER

190. MNXR49832_i, EC 2.8.1.7
   L-cysteine zwitterion + a [ThiI sulfur-carrier protein]-L-cysteine <=> a [ThiI sulfur-carrier protein]-S-sulfanylcysteine + L-alanine zwitterion  (intracellular)
   Genes: MetaCyc_GHJW_1176_MONOMER

191. MNXR24016_i
   a ThiI sulfur-carrier protein + AMP + a thiocarboxy-adenylated-[ThiS-Protein] <=> a [ThiI sulfur-carrier protein]-S-sulfanylcysteine + a carboxy-adenylated-[ThiS sulfur-carrier protein]  (intracellular)

192. MNXR22265_i
   AMP + an L-cysteine desulfurase + a thiocarboxy-adenylated-[ThiS-Protein] <=> an [L-cysteine desulfurase]-S-sulfanyl-L-cysteine + a carboxy-adenylated-[ThiS sulfur-carrier protein]  (intracellular)

193. MNXR49618_i
   an L-cysteine desulfurase + S-sulfanyl-[acceptor] <=> an [L-cysteine desulfurase]-S-sulfanyl-L-cysteine + a sulfur acceptor  (intracellular)
   Genes: MetaCyc_GHJW_1176_MONOMER

194. MNXR24160_i, EC 2.8.1.7
   L-cysteine zwitterion + an L-cysteine desulfurase <=> L-alanine zwitterion + an [L-cysteine desulfurase]-S-sulfanyl-L-cysteine  (intracellular)
   Genes: MetaCyc_GHJW_1176_MONOMER

195. MNXR62633_i, EC 2.8.1.7
   H(+) + L-cysteine zwitterion + a sulfur acceptor <=> L-alanine zwitterion + S-sulfanyl-[acceptor]  (intracellular)
   Genes: MetaCyc_GHJW_1176_MONOMER

196. MNXR49860_i, EC 2.8.1.-
   H(+) + S-adenosyl-L-homocysteine + 5'-deoxyadenosine + L-methionine zwitterion + an unsulfurated sulfur acceptor + 2-methylthio-N-6-isopentyl adenosine-37 tRNA <=> 2 S-adenosyl-L-methionine + N-6-isopentyl adenosine-37 tRNA + S-sulfanyl-[acceptor]  (intracellular)
   Genes: MetaCyc_GHJW_1010_MONOMER

197. MNXR49040_i, EC 2.8.1.6
   H(+) + biotin + 2 5'-deoxyadenosine + 2 L-methionine zwitterion + an unsulfurated sulfur acceptor <=> dethiobiotin(1-) + 2 S-adenosyl-L-methionine + S-sulfanyl-[acceptor]  (intracellular)
   Genes: MetaCyc_GHJW_497_MONOMER

198. MNXR63937_i
   S-adenosyl-L-homocysteine + a protein containing methylthiolated aspartate <=> S-adenosyl-L-methionine + protein polypeptide chain  (intracellular)
   Genes: MetaCyc_GHJW_4454_MONOMER

199. MNXR61742_i, EC 3.4.11.15, 3.4.11.20, 3.4.11.21, 3.4.11.3, 3.4.11.6, 3.4.18.1, 3.4.21.-, 3.4.21.1, 3.4.21.10, 3.4.21.100, 3.4.21.102, 3.4.21.103, 3.4.21.106, 3.4.21.107, 3.4.21.108, 3.4.21.109, 3.4.21.112, 3.4.21.117, 3.4.21.118, 3.4.21.12, 3.4.21.19, 3.4.21.2, 3.4.21.20, 3.4.21.25, 3.4.21.26, 3.4.21.3, 3.4.21.34, 3.4.21.35, 3.4.21.36, 3.4.21.37, 3.4.21.39, 3.4.21.4, 3.4.21.48, 3.4.21.49, 3.4.21.50, 3.4.21.53, 3.4.21.57, 3.4.21.59, 3.4.21.61, 3.4.21.62, 3.4.21.63, 3.4.21.64, 3.4.21.65, 3.4.21.66, 3.4.21.67, 3.4.21.70, 3.4.21.71, 3.4.21.76, 3.4.21.78, 3.4.21.79, 3.4.21.80, 3.4.21.81, 3.4.21.82, 3.4.21.90, 3.4.21.91, 3.4.21.92, 3.4.21.93, 3.4.21.94, 3.4.21.96, 3.4.21.97, 3.4.21.99, 3.4.22.1, 3.4.22.10, 3.4.22.15, 3.4.22.16, 3.4.22.2, 3.4.22.25, 3.4.22.27, 3.4.22.3, 3.4.22.30, 3.4.22.31, 3.4.22.32, 3.4.22.33, 3.4.22.34, 3.4.22.35, 3.4.22.37, 3.4.22.38, 3.4.22.39, 3.4.22.41, 3.4.22.42, 3.4.22.43, 3.4.22.44, 3.4.22.46, 3.4.22.47, 3.4.22.48, 3.4.22.50, 3.4.22.51, 3.4.22.52, 3.4.22.6, 3.4.22.67, 3.4.22.7, 3.4.22.8, 3.4.23.1, 3.4.23.12, 3.4.23.16, 3.4.23.18, 3.4.23.19, 3.4.23.2, 3.4.23.20, 3.4.23.21, 3.4.23.22, 3.4.23.23, 3.4.23.24, 3.4.23.25, 3.4.23.26, 3.4.23.28, 3.4.23.29, 3.4.23.3, 3.4.23.30, 3.4.23.31, 3.4.23.32, 3.4.23.34, 3.4.23.40, 3.4.23.41, 3.4.23.42, 3.4.23.44, 3.4.23.47, 3.4.23.49, 3.4.23.5, 3.4.24.1, 3.4.24.11, 3.4.24.12, 3.4.24.15, 3.4.24.17, 3.4.24.18, 3.4.24.20, 3.4.24.21, 3.4.24.22, 3.4.24.23, 3.4.24.24, 3.4.24.25, 3.4.24.26, 3.4.24.27, 3.4.24.28, 3.4.24.29, 3.4.24.30, 3.4.24.31, 3.4.24.33, 3.4.24.34, 3.4.24.35, 3.4.24.36, 3.4.24.37, 3.4.24.38, 3.4.24.39, 3.4.24.40, 3.4.24.41, 3.4.24.42, 3.4.24.43, 3.4.24.44, 3.4.24.45, 3.4.24.46, 3.4.24.47, 3.4.24.48, 3.4.24.49, 3.4.24.50, 3.4.24.51, 3.4.24.52, 3.4.24.53, 3.4.24.54, 3.4.24.6, 3.4.24.60, 3.4.24.61, 3.4.24.62, 3.4.24.63, 3.4.24.65, 3.4.24.66, 3.4.24.67, 3.4.24.69, 3.4.24.72, 3.4.24.73, 3.4.24.74, 3.4.24.78, 3.4.24.81, 3.4.24.83, 3.4.24.85, 3.4.25.1, 5.3.4.1
   protein polypeptide chain <=> a peptide  (intracellular)
   Genes: MetaCyc_GHJW_59_MONOMER or MetaCyc_GHJW_1274_MONOMER or MetaCyc_GHJW_1833_MONOMER or MetaCyc_GHJW_1516_MONOMER or MetaCyc_GHJW_3568_MONOMER or MetaCyc_GHJW_4636_MONOMER or MetaCyc_GHJW_353_MONOMER or MetaCyc_GHJW_766_MONOMER or MetaCyc_GHJW_770_MONOMER or MetaCyc_GHJW_1079_MONOMER or MetaCyc_GHJW_2211_MONOMER or MetaCyc_GHJW_2422_MONOMER or MetaCyc_GHJW_2807_MONOMER or MetaCyc_GHJW_2808_MONOMER or MetaCyc_GHJW_3064_MONOMER or MetaCyc_GHJW_3538_MONOMER or MetaCyc_GHJW_3902_MONOMER or MetaCyc_GHJW_4779_MONOMER or MetaCyc_GHJW_5416_MONOMER or MetaCyc_GHJW_5417_MONOMER or MetaCyc_GHJW_5526_MONOMER or MetaCyc_GHJW_1370_MONOMER

200. MNXR61741_i, EC 3.4.11.-, 3.4.11.13, 3.4.11.22, 3.4.11.23
   H2O + protein polypeptide chain <=> an L-amino acid + a peptide  (intracellular)
   Genes: MetaCyc_GHJW_64_MONOMER or MetaCyc_GHJW_1843_MONOMER or MetaCyc_GHJW_2157_MONOMER

201. MNXR61739_i, EC 3.4.11.1, 3.4.11.14, 3.4.11.16, 3.4.11.9, 3.4.16.5, 3.4.17.1, 3.4.17.18, 3.4.17.19
   H2O + a peptide <=> an L-amino acid + a peptide  (intracellular)
   Genes: MetaCyc_GHJW_64_MONOMER or MetaCyc_GHJW_1158_MONOMER or MetaCyc_GHJW_1843_MONOMER or MetaCyc_GHJW_2157_MONOMER or MetaCyc_GHJW_5709_MONOMER

202. MNXR36924_i, EC 3.4.13.21
   an L-amino acid + L-aspartate(1-) <=> a dipetide with aspartate at N-terminal + H2O  (intracellular)
   Genes: MetaCyc_GHJW_2952_MONOMER or MetaCyc_GHJW_5888_MONOMER

203. MNXR61958_i, EC 2.3.2.2
   5-L-glutamyl amino acid + a peptide <=> a (5-L-glutamyl)-L-peptide + an L-amino acid  (intracellular)
   Genes: MetaCyc_GHJW_165_MONOMER or MetaCyc_GHJW_359_MONOMER or MetaCyc_GHJW_3891_MONOMER

204. MNXR61806_i, EC 3.4.24.32, 3.5.1.28
   H2O + peptidoglycan <=> N-acetylmuramate + a peptide  (intracellular)
   Genes: MetaCyc_GHJW_4889_MONOMER or MetaCyc_GHJW_5422_MONOMER or MetaCyc_GHJW_6030_MONOMER

205. MNXR61745_i, EC 3.4.11.19
   H2O + a protein with N-terminal D-amino acid <=> a peptide + a D-amino acid  (intracellular)
   Genes: MetaCyc_GHJW_3975_MONOMER

206. D-Amino-acid:oxygen oxidoreductase (deaminating) (MNXR14787_i), EC 1.4.3.2, 1.4.3.3
   H2O + dioxygen + a D-amino acid <=> NH4(+) + hydrogen peroxide + a 2-oxocarboxylate  (intracellular)
   Genes: MetaCyc_GHJW_3810_MONOMER or MetaCyc_GHJW_4094_MONOMER or MetaCyc_GHJW_5002_MONOMER

207. 2-oxo-acid carboxy-lyase (aldehyde-forming) (MNXR14641_i), EC 4.1.1.1
   H(+) + a 2-oxocarboxylate <=> CO(2) + aldehyde  (intracellular)
   Genes: MetaCyc_GHJW_266_MONOMER or MetaCyc_GHJW_871_MONOMER

208. aldehyde:NADP+ oxidoreductase (MNXR7114_i), EC 1.2.1.4, 1.2.1.5
   H2O + aldehyde + NADP(+) <=> 2 H(+) + NADPH + fatty acid anion  (intracellular)
   Genes: MetaCyc_GHJW_131_MONOMER or MetaCyc_GHJW_216_MONOMER or MetaCyc_GHJW_364_MONOMER or MetaCyc_GHJW_752_MONOMER or MetaCyc_GHJW_918_MONOMER or MetaCyc_GHJW_969_MONOMER or MetaCyc_GHJW_2967_MONOMER or MetaCyc_GHJW_3151_MONOMER or MetaCyc_GHJW_3245_MONOMER or MetaCyc_GHJW_3381_MONOMER or MetaCyc_GHJW_3775_MONOMER or MetaCyc_GHJW_4347_MONOMER or MetaCyc_GHJW_4655_MONOMER or MetaCyc_GHJW_5372_MONOMER or MetaCyc_GHJW_5798_MONOMER

209. Acyl-CoA hydrolase (MNXR10704_i), EC 3.1.2.18, 3.1.2.19, 3.1.2.20
   H2O + acyl-CoA <=> H(+) + CoA + fatty acid anion  (intracellular)
   Genes: MetaCyc_GHJW_1049_MONOMER or MetaCyc_GHJW_2224_MONOMER or MetaCyc_GHJW_2239_MONOMER

210. Acyl phosphate phosphohydrolase (MNXR6741_i), EC 3.6.1.7
   H(+) + fatty acid anion + phosphate <=> acyl monophosphate + H2O  (intracellular)
   Genes: MetaCyc_GHJW_4413_MONOMER

211. Monocarboxylic acid amide amidohydrolase (MNXR35946_i), EC 3.5.1.4
   H2O + monocarboxylic acid amide <=> H(+) + NH4(+) + fatty acid anion  (intracellular)
   Genes: MetaCyc_GHJW_778_MONOMER or MetaCyc_GHJW_4686_MONOMER or MetaCyc_GHJW_4779_MONOMER or MetaCyc_GHJW_4785_MONOMER or MetaCyc_GHJW_5999_MONOMER

212. MNXR54793_i, EC 3.5.1.97
   H2O + an acyl-homoserine lactone <=> homoserinium lactone + fatty acid anion  (intracellular)
   Genes: MetaCyc_GHJW_4341_MONOMER

213. MNXR20809_i, EC 3.5.1.97
   H2O + HAI-1 <=> homoserinium lactone + (R)-3-hydroxybutanoate  (intracellular)
   Genes: MetaCyc_GHJW_4341_MONOMER

214. MNXR20813_i, EC 3.5.1.97
   H2O + VAI-2 <=> homoserinium lactone + octanoate  (intracellular)
   Genes: MetaCyc_GHJW_4341_MONOMER

215. MNXR20810_i, EC 3.5.1.97
   H2O + N-(3-oxododecanoyl)homoserine lactone <=> homoserinium lactone + 3-oxododecanoate  (intracellular)
   Genes: MetaCyc_GHJW_4341_MONOMER

216. MNXR62138_i, EC 3.5.1.97
   H2O + AAI <=> 3-oxooctanoate + homoserinium lactone  (intracellular)
   Genes: MetaCyc_GHJW_4341_MONOMER

217. MNXR62136_i, EC 3.5.1.97
   H2O + N-butyryl-L-homoserine lactone <=> homoserinium lactone + butyrate  (intracellular)

218. MNXR62137_i, EC 3.5.1.97
   H2O + N-(3-oxohexanoyl)homoserine lactone <=> 3-oxohexanoate + homoserinium lactone  (intracellular)
   Genes: MetaCyc_GHJW_4341_MONOMER

219. MNXR2041_i, EC 6.2.1.2, 6.2.1.3
   diphosphate(3-) + AMP + octanoyl-CoA(4-) <=> CoA + ATP + octanoate  (intracellular)
   Genes: MetaCyc_GHJW_743_MONOMER or MetaCyc_GHJW_1068_MONOMER or MetaCyc_GHJW_1787_MONOMER or MetaCyc_GHJW_1788_MONOMER or MetaCyc_GHJW_2202_MONOMER or MetaCyc_GHJW_2625_MONOMER or MetaCyc_GHJW_3142_MONOMER or MetaCyc_GHJW_5455_MONOMER

220. MNXR20704_i, EC 1.2.1.3
   H2O + octanal + NAD(+) <=> 2 H(+) + NADH(2-) + octanoate  (intracellular)
   Genes: MetaCyc_GHJW_131_MONOMER or MetaCyc_GHJW_216_MONOMER or MetaCyc_GHJW_364_MONOMER or MetaCyc_GHJW_752_MONOMER or MetaCyc_GHJW_918_MONOMER or MetaCyc_GHJW_969_MONOMER or MetaCyc_GHJW_2967_MONOMER or MetaCyc_GHJW_3151_MONOMER or MetaCyc_GHJW_3245_MONOMER or MetaCyc_GHJW_3381_MONOMER or MetaCyc_GHJW_3775_MONOMER or MetaCyc_GHJW_4347_MONOMER or MetaCyc_GHJW_4655_MONOMER or MetaCyc_GHJW_5372_MONOMER or MetaCyc_GHJW_5798_MONOMER

221. MNXR23953_i, EC 1.3.1.9
   H(+) + NADH(2-) + a trans tetradec-2-enoyl-[acp] <=> a myristoyl-[acp] + NAD(+)  (intracellular)

222. MNXR37201_i, EC 2.3.1.-
   holo-[acyl-carrier protein] + Kdo2-lipid A(6-) <=> (KDO)2-(lauroyl)-lipid IVA + a myristoyl-[acp]  (intracellular)

223. MNXR37885_i, EC 2.3.1.41
   CO(2) + a 3-oxo-palmitoyl-[acp] + holo-[acyl-carrier protein] <=> a myristoyl-[acp] + a malonyl-[acp]  (intracellular)

224. MNXR63797_i, EC 2.3.1.41
   H(+) + a myristoyl-[acp] + malonyl-CoA <=> CoA + CO(2) + a 3-oxo-palmitoyl-[acp]  (intracellular)
   Genes: MetaCyc_GHJW_99_MONOMER or MetaCyc_GHJW_5656_MONOMER

225. MNXR23882_i, EC 1.1.1.100
   H(+) + NADPH + a 3-oxo-palmitoyl-[acp] <=> an (R)-3-hydroxypalmitoyl-[acp] + NADP(+)  (intracellular)
   Genes: MetaCyc_GHJW_1691_MONOMER

226. MNXR13501_i, EC 1.1.1.-, 1.1.1.1, 1.1.1.90
   H(+) + phenylacetaldehyde + NADPH <=> 2-phenylethanol + NADP(+)  (intracellular)

227. MNXR24314_i, EC 1.1.1.-
   H(+) + 3-hydroxypropanal + NADPH <=> propane-1,3-diol + NADP(+)  (intracellular)
   Genes: MetaCyc_GHJW_3135_MONOMER

228. MNXR20331_i, EC 1.3.1.10
   H(+) + a trans-2-enoyl-[acyl-carrier protein] + NADPH <=> NADP(+) + a 2,3,4-saturated fatty acyl-[acp]  (intracellular)

229. MNXR63931_i, EC 2.3.1.51
   a 1,2-diacylglycerol-3-phosphate + holo-[acyl-carrier protein] <=> 1-acyl-sn-glycerol 3-phosphate + a 2,3,4-saturated fatty acyl-[acp]  (intracellular)

230. acyl-ACP:1-acyl-sn-glycerol-3-phosphate 2-O-acyltransferase (MNXR61131_i), EC 2.3.1.51
   a 1,2-diacylglycerol-3-phosphate + holo-[acyl-carrier protein] <=> 1-acyl-sn-glycerol 3-phosphate + acyl-[acyl-carrier protein]  (intracellular)
   Genes: MetaCyc_GHJW_5_MONOMER

231. acyl-ACP:sn-glycerol-3-phosphate 1-O-acyltransferase (MNXR61130_i), EC 2.3.1.15
   sn-glycerol 3-phosphate(2-) + acyl-[acyl-carrier protein] <=> 1-acyl-sn-glycerol 3-phosphate + holo-[acyl-carrier protein]  (intracellular)
   Genes: MetaCyc_GHJW_581_MONOMER or MetaCyc_GHJW_1327_MONOMER or MetaCyc_GHJW_2125_MONOMER

232. MNXR38095_i, EC 2.3.1.129
   UDP-N-acetyl-alpha-D-glucosamine(2-) + an (3R)-3-hydroxymyristoyl-[acp] <=> UDP-3-O-[(3R)-3-hydroxytetradecanoyl]-N-acetyl-alpha-D-glucosamine + holo-[acyl-carrier protein]  (intracellular)
   Genes: MetaCyc_GHJW_1408_MONOMER

233. MNXR38093_i, EC 2.3.1.191
   H(+) + UDP-2,3-bis(3-hydroxytetradecanoyl)-D-glucosamine(2-) + holo-[acyl-carrier protein] <=> UDP-3-O-[(3R)-3-hydroxytetradecanoyl]-D-glucosamine(1-) + an (3R)-3-hydroxymyristoyl-[acp]  (intracellular)
   Genes: MetaCyc_GHJW_1406_MONOMER

234. MNXR23879_i, EC 4.2.1.59
   H2O + a trans tetradec-2-enoyl-[acp] <=> an (3R)-3-hydroxymyristoyl-[acp]  (intracellular)
   Genes: MetaCyc_GHJW_1407_MONOMER

235. MNXR23878_i, EC 1.1.1.100
   H(+) + NADPH + a 3-oxo-myristoyl-[acp] <=> NADP(+) + an (3R)-3-hydroxymyristoyl-[acp]  (intracellular)
   Genes: MetaCyc_GHJW_1691_MONOMER

236. RXN-14014
   (4S)-4-hydroxy-2,3,4,5-tetrahydro-(2S)-dipicolinate + NADPH + H(+) <=> (S)-2,3,4,5-tetrahydrodipicolinate(2-) + NADP(+) + H2O  (intracellular)
   Genes: MetaCyc_GHJW_5230_MONOMER

237. NADPH:acceptor oxidoreductase (MNXR56260_i), EC 1.6.99.1, 1.6.99.6
   H(+) + NADPH + an oxidized electron acceptor <=> AH2 + NADP(+)  (intracellular)
   Genes: MetaCyc_GHJW_4133_MONOMER or MetaCyc_GHJW_4134_MONOMER

238. MNXR62780_i
   H2O + an oxidized electron acceptor + 4-oxo-4-(pyridin-3-yl)butanoate <=> AH2 + 4-(6-hydroxypyridin-3-yl)-4-oxobutanoate  (intracellular)

239. MNXR62000_i
   pyruvate + AH2 <=> (S)-lactate + an oxidized electron acceptor  (intracellular)
   Genes: MetaCyc_GHJW_2963_MONOMER or MetaCyc_GHJW_5242_MONOMER

240. L-sorbose:acceptor 1-oxidoreductase (MNXR61183_i), EC 1.1.99.32
   AH2 + L-xylo-hexos-2-ulose <=> L-sorbopyranose + an oxidized electron acceptor  (intracellular)
   Genes: MetaCyc_GHJW_888_MONOMER

241. D-Sorbitol:(acceptor) 1-oxidoreductase (MNXR59278_i), EC 1.1.99.21
   AH2 + L-sorbopyranose <=> D-glucitol + an oxidized electron acceptor  (intracellular)

242. D-Gluconate:acceptor 2-oxidoreductase (MNXR56657_i), EC 1.1.99.3
   AH2 + 2-dehydro-D-gluconate <=> D-gluconate + an oxidized electron acceptor  (intracellular)
   Genes: MetaCyc_GHJW_3082_MONOMER

243. MNXR63499_i, EC 1.97.1.-
   H(+) + HSO(3)(-) + hydrogen sulfide + an oxidized electron acceptor <=> AH2 + trioxidosulfanidosulfate(1-)  (intracellular)
   Genes: MetaCyc_GHJW_5356_MONOMER

244. donor:hydrogen-peroxide oxidoreductase (MNXR59494_i), EC 1.11.1.16, 1.11.1.21, 1.11.1.7
   2 H2O + an oxidized electron acceptor <=> hydrogen peroxide + AH2  (intracellular)
   Genes: MetaCyc_GHJW_705_MONOMER or MetaCyc_GHJW_3222_MONOMER or MetaCyc_GHJW_5070_MONOMER

245. MNXR63686_i, EC 1.1.1.-
   H(+) + 2-dehydro-L-idonate + AH2 <=> L-sorbosone 2,6-lactone + H2O + an oxidized electron acceptor  (intracellular)
   Genes: MetaCyc_GHJW_2925_MONOMER

246. MNXR63616_i
   L-xylo-hexos-2-ulose <=> L-sorbosone 2,6-lactone  (intracellular)

247. MNXR63618_i
   H(+) + ascorbate + AH2 <=> L-sorbosone 1,4-lactone + an oxidized electron acceptor  (intracellular)
   Genes: MetaCyc_GHJW_2925_MONOMER

248. MNXR63617_i
   L-xylo-hexos-2-ulose <=> L-sorbosone 1,4-lactone  (intracellular)

249. NADH:acceptor oxidoreductase (MNXR56309_i), EC 1.6.99.3, 1.6.99.5
   H(+) + NADH(2-) + an oxidized electron acceptor <=> AH2 + NAD(+)  (intracellular)
   Genes: MetaCyc_GHJW_2492_MONOMER or MetaCyc_GHJW_2493_MONOMER or MetaCyc_GHJW_2494_MONOMER or MetaCyc_GHJW_2495_MONOMER or MetaCyc_GHJW_2496_MONOMER or MetaCyc_GHJW_2497_MONOMER or MetaCyc_GHJW_2498_MONOMER or MetaCyc_GHJW_2499_MONOMER or MetaCyc_GHJW_2500_MONOMER or MetaCyc_GHJW_2501_MONOMER or MetaCyc_GHJW_2503_MONOMER or MetaCyc_GHJW_2504_MONOMER or MetaCyc_GHJW_4989_MONOMER

250. MNXR62673_i, EC 1.3.99.-
   3-oxochol-4-en-24-oyl-CoA + an oxidized electron acceptor <=> 3-oxochol-4,22-dien-24-oyl-CoA + AH2  (intracellular)

251. MNXR22323_i, EC 4.2.1.-
   3-oxochol-4,22-dien-24-oyl-CoA + H2O <=> 22-hydroxy-3-oxochol-4-en-24-oyl-CoA  (intracellular)

252. MNXR22324_i, EC 1.1.1.35
   H(+) + NADH(2-) + 3,22-dioxochol-4-en-24-oyl-CoA <=> NAD(+) + 22-hydroxy-3-oxochol-4-en-24-oyl-CoA  (intracellular)
   Genes: MetaCyc_GHJW_1462_MONOMER or MetaCyc_GHJW_3641_MONOMER or MetaCyc_GHJW_5673_MONOMER or MetaCyc_GHJW_5878_MONOMER

253. MNXR23952_i, EC 1.3.1.9
   H(+) + NADH(2-) + a trans dodec-2-enoyl-[acp] <=> a dodecanoyl-[acp] + NAD(+)  (intracellular)

254. MNXR63796_i, EC 2.3.1.41
   H(+) + a dodecanoyl-[acp] + malonyl-CoA <=> CoA + CO(2) + a 3-oxo-myristoyl-[acp]  (intracellular)
   Genes: MetaCyc_GHJW_99_MONOMER or MetaCyc_GHJW_5656_MONOMER

255. MNXR37884_i, EC 2.3.1.41
   CO(2) + a 3-oxo-myristoyl-[acp] + holo-[acyl-carrier protein] <=> a dodecanoyl-[acp] + a malonyl-[acp]  (intracellular)

256. MNXR62388_i, EC 2.3.1.180
   a 3-oxo-glutaryl-[acp] methyl ester + CoA + CO(2) <=> a malonyl-[acp] + malonyl-CoA methyl ester  (intracellular)

257. MNXR36778_i, EC 2.3.1.179
   a 3-oxo-cis-vaccenoyl-[acp] + CO(2) + holo-[acyl-carrier protein] <=> a palmitoleoyl-[acp] + a malonyl-[acp]  (intracellular)

258. MNXR37888_i, EC 3.1.2.14
   H2O + a palmitoleoyl-[acp] <=> H(+) + holo-[acyl-carrier protein] + palmitoleate  (intracellular)

259. MNXR37768_i, EC 2.8.1.3
   H(+) + HSO(3)(-) + hydrogen sulfide + organic disulfide <=> trioxidosulfanidosulfate(1-) + 2 holo-[acyl-carrier protein]  (intracellular)
   Genes: MetaCyc_GHJW_5356_MONOMER

260. MNXR63989_i, EC 2.3.1.181
   an octanoyl-[acp] + lipoylprotein <=> a [lipoyl-carrier protein] N6-octanoyl-L-lysine + holo-[acyl-carrier protein]  (intracellular)
   Genes: MetaCyc_GHJW_994_MONOMER

261. MNXR63990_i, EC 2.8.1.8
   2 5'-deoxyadenosine + 2 L-methionine zwitterion + a [lipoyl-carrier protein] N6-lipoyl-L-lysine <=> 2 S-adenosyl-L-methionine + a [lipoyl-carrier protein] N6-octanoyl-L-lysine + 2 hydrogen sulfide  (intracellular)
   Genes: MetaCyc_GHJW_995_MONOMER

262. MNXR63877_i
   ATP + octanoate + lipoylprotein <=> diphosphate(3-) + AMP + a [lipoyl-carrier protein] N6-octanoyl-L-lysine  (intracellular)
   Genes: MetaCyc_GHJW_4731_MONOMER

263. MNXR20434_i, EC 2.7.7.42
   ATP + a glutamine synthase <=> diphosphate(3-) + adenylyl-glutamine synthase  (intracellular)
   Genes: MetaCyc_GHJW_5492_MONOMER

264. MNXR21397_i, EC 6.3.1.-
   H(+) + diphosphate(3-) + N-acetylmuramoyl-L-alanyl-D-isoglutaminyl-N-(β-D-asparaginyl)-L-lysyl-D-alanyl-D-alanine-diphosphoundecaprenyl-N-acetylglucosamine + AMP <=> N-acetylmuramoyl-L-alanyl-D-isoglutaminyl-N-(β-D-asparatyl)-L-lysyl-D-alanyl-D-alanine-diphosphoundecaprenyl-N-acetylglucosamine + NH4(+) + ATP  (intracellular)
   Genes: MetaCyc_GHJW_3280_MONOMER or MetaCyc_GHJW_5473_MONOMER